A KEGG organism pathway
Organism: Haemophilus influenzae Hi375 (Prokaryotes > Bacteria > other Gammaproteobacteria > Haemophilus)
Genes are placed on KEGG's reference pathway by orthology. The organism may not use every step.

Genes
secY (NF38_00955): preprotein translocase subunit SecY [K03076]
NF38_01550: preprotein translocase subunit SecE [K03073]
NF38_02845: preprotein translocase subunit SecG [K03075]
secD (NF38_04200): preprotein translocase subunit SecD [K03072]
NF38_04205: preprotein translocase subunit SecF [K03074]
NF38_04195: membrane protein [K03210]
NF38_08975: membrane protein insertase [K03217]
secA (NF38_00430): preprotein translocase subunit SecA [K03070; EC 7.4.2.8]
NF38_01230: preprotein translocase subunit SecB [K03071]
NF38_04925: signal recognition particle [K03106; EC 3.6.5.4]
NF38_01105: cell division protein FtsY [K03110]
tatA (NF38_04495): preprotein translocase subunit SecA [K03116]
NF38_04490: preprotein translocase subunit TatB [K03117]
NF38_04485: twin-arginine protein translocation system subunit TatC [K03118]
NF38_05410: signal peptidase [K03100; EC 3.4.21.89]
NF38_08955: lipoprotein signal peptidase [K03101; EC 3.4.23.36]

The pathway described above: Protein export - Haemophilus influenzae Hi375
KEGG pathway hih03060
Class: Genetic Information Processing > Folding, sorting and degradation
